Enterobacter-Hormaechei (paromita98/RECONSTRUCTION-OF-GENOME-SCALE-METABOLIC-MODEL): lotaustralin degradation
Organism: Enterobacter hormaechei
15 reactions and 3 genes.

1. cellobiose glucohydrolase (rxn00020_c0), EC 3.2.1.21
   H2O + CELB => 2 beta-D-Glucose  (cytosol)
   Genes: NZ_CP035385_1_1968035_1970356 or NZ_CP035385_1_3167167_3164984 or NZ_CP035385_1_53846_52509

2. cellobiose glucohydrolase (rxn00222_c0), EC 3.2.1.21
   H2O + CELB => 2 D-Glucose  (cytosol)
   Genes: NZ_CP035385_1_1968035_1970356 or NZ_CP035385_1_3167167_3164984 or NZ_CP035385_1_53846_52509

3. beta-glucosidase (methyl-alpha-D-glucoside) (rxn09978_c0), EC 3.2.1.21
   H2O + alpha-Methyl-D-glucoside <=> D-Glucose + Methanol  (cytosol)
   Genes: NZ_CP035385_1_1968035_1970356 or NZ_CP035385_1_3167167_3164984 or NZ_CP035385_1_53846_52509

4. beta-glucosidase (rxn09979_c0), EC 3.2.1.21
   H2O + beta-Methylglucoside <=> D-Glucose + Methanol  (cytosol)
   Genes: NZ_CP035385_1_1968035_1970356 or NZ_CP035385_1_3167167_3164984 or NZ_CP035385_1_53846_52509

5. beta-D-Glucosyl-2-coumarinate glucohydrolase (rxn03402_c0), EC 3.2.1.21
   H2O + beta-D-Glucosyl-2-coumarinate => D-Glucose + 2-Coumarinate  (cytosol)
   Genes: NZ_CP035385_1_1968035_1970356 or NZ_CP035385_1_3167167_3164984 or NZ_CP035385_1_53846_52509

6. D-Glucoside glucohydrolase (rxn06403_c0), EC 3.2.1.21
   H2O + D-Glucoside => D-Glucose + ROH  (cytosol)
   Genes: NZ_CP035385_1_1968035_1970356 or NZ_CP035385_1_3167167_3164984 or NZ_CP035385_1_53846_52509

7. Cyanoglycoside glucohydrolase (rxn06823_c0), EC 3.2.1.21
   H2O + Cyanoglycoside => D-Glucose + Cyanohydrin  (cytosol)
   Genes: NZ_CP035385_1_1968035_1970356 or NZ_CP035385_1_3167167_3164984 or NZ_CP035385_1_53846_52509
   KEGG R04949; MetaNetX MNXR109242

8. cellobiose glucohydrolase (rxn15007_c0), EC 3.2.1.21
   H2O + beta-Cellobiose => 2 beta-D-Glucose  (cytosol)
   Genes: NZ_CP035385_1_1968035_1970356 or NZ_CP035385_1_3167167_3164984 or NZ_CP035385_1_53846_52509

9. cellobiose glucohydrolase (rxn15033_c0), EC 3.2.1.21
   H2O + alpha-Cellobiose => 2 ALPHA-D-GLUCOSE  (cytosol)
   Genes: NZ_CP035385_1_1968035_1970356 or NZ_CP035385_1_3167167_3164984 or NZ_CP035385_1_53846_52509

10. Cyanoglycoside glucohydrolase (rxn15501_c0), EC 3.2.1.21
   H2O + Cyanoglycoside => beta-D-Glucose + Cyanohydrin  (cytosol)
   Genes: NZ_CP035385_1_1968035_1970356 or NZ_CP035385_1_3167167_3164984 or NZ_CP035385_1_53846_52509

11. Cyanoglycoside glucohydrolase (rxn15502_c0), EC 3.2.1.21
   H2O + Cyanoglycoside => Cyanohydrin + ALPHA-D-GLUCOSE  (cytosol)
   Genes: NZ_CP035385_1_1968035_1970356 or NZ_CP035385_1_3167167_3164984 or NZ_CP035385_1_53846_52509

12. beta-D-Glucosyl-2-coumarinate glucohydrolase (rxn15505_c0), EC 3.2.1.21
   H2O + beta-D-Glucosyl-2-coumarinate => beta-D-Glucose + 2-Coumarinate  (cytosol)
   Genes: NZ_CP035385_1_1968035_1970356 or NZ_CP035385_1_3167167_3164984 or NZ_CP035385_1_53846_52509

13. beta-D-Glucosyl-2-coumarinate glucohydrolase (rxn15506_c0), EC 3.2.1.21
   H2O + beta-D-Glucosyl-2-coumarinate => 2-Coumarinate + ALPHA-D-GLUCOSE  (cytosol)
   Genes: NZ_CP035385_1_1968035_1970356 or NZ_CP035385_1_3167167_3164984 or NZ_CP035385_1_53846_52509

14. 1,4-beta-D-Glucan glucohydrolase (rxn15575_c0), EC 3.2.1.21
   H2O + Cellulose => beta-D-Glucose  (cytosol)
   Genes: NZ_CP035385_1_1968035_1970356 or NZ_CP035385_1_3167167_3164984 or NZ_CP035385_1_53846_52509

15. Extracellular cellulose degradation (rxn90112_c0), EC 3.2.1.21
   499 H2O + Cellulose-e0 => 500 D-Glucose  (extracellular space)
   Genes: NZ_CP035385_1_1968035_1970356 or NZ_CP035385_1_3167167_3164984 or NZ_CP035385_1_53846_52509

Genes: NZ_CP035385_1_1968035_1970356, NZ_CP035385_1_3167167_3164984, NZ_CP035385_1_53846_52509